A KEGG organism pathway
Organism: Arthrobacter sp. FB24 (Prokaryotes > Bacteria > Actinomycetota > Arthrobacter)
The steps and any description are KEGG's general ones. This genome's genes are matched to them by orthology.

## Reaction sequence 1
1) D-Galactose <=> alpha-D-Galactose (R10619, EC 5.1.3.3). Catalysed by aldose 1-epimerase: Arth_1163, Arth_2432.
2) alpha-D-Galactose => alpha-D-Galactose 1-phosphate. ATP + alpha-D-Galactose <=> ADP + alpha-D-Galactose 1-phosphate (R01092, EC 2.7.1.6). Catalysed by galactokinase: Arth_1161.
3) alpha-D-Galactose 1-phosphate + UDP-glucose <=> UDP-alpha-D-galactose + D-Glucose 1-phosphate. UDP-glucose + alpha-D-Galactose 1-phosphate <=> D-Glucose 1-phosphate + UDP-alpha-D-galactose (R00955, EC 2.7.7.12). Catalysed by UDPglucose--hexose-1-phosphate uridylyltransferase: Arth_1162.
4) UDP-alpha-D-galactose <=> UDP-glucose. UDP-glucose <=> UDP-alpha-D-galactose (R00291, EC 5.1.3.2). Catalysed by UDP-glucose 4-epimerase: Arth_2810.

## Further reactions
- UDP-alpha-D-galactose <=> UDP-alpha-D-galactofuranose (R00505, EC 5.4.99.9). Catalysed by UDP-galactopyranose mutase: Arth_2694.
- D-Galactonate => 2-Dehydro-3-deoxy-D-galactonate. D-Galactonate <=> 2-Dehydro-3-deoxy-D-galactonate + H2O (R03033, EC 4.2.1.6). Catalysed by galactonate dehydratase: Arth_1901.
- D-Tagatose 6-phosphate <=> D-Tagatose 1,6-bisphosphate. D-Tagatose 6-phosphate + ATP <=> D-Tagatose 1,6-bisphosphate + ADP (R03236, EC 2.7.1.11). Catalysed by 6-phosphofructokinase 2: Arth_0237; ATP-dependent phosphofructokinase / diphosphate-dependent phosphofructokinase: Arth_3003.
- D-Tagatose 1,6-bisphosphate <=> Glycerone phosphate + D-Glyceraldehyde 3-phosphate (R01069, EC 4.1.2.40). Catalysed by tagatose 1,6-diphosphate aldolase GatY/KbaY: Arth_0275.
- D-Tagatose 6-phosphate <=> D-Tagatose 1,6-bisphosphate. CTP + D-Tagatose 6-phosphate <=> CDP + D-Tagatose 1,6-bisphosphate (R03237, EC 2.7.1.11). Catalysed by 6-phosphofructokinase 2: Arth_0237.
- D-Tagatose 6-phosphate <=> D-Tagatose 1,6-bisphosphate. UTP + D-Tagatose 6-phosphate <=> UDP + D-Tagatose 1,6-bisphosphate (R03238, EC 2.7.1.11). Catalysed by 6-phosphofructokinase 2: Arth_0237.
- D-Tagatose 6-phosphate <=> D-Tagatose 1,6-bisphosphate. ITP + D-Tagatose 6-phosphate <=> IDP + D-Tagatose 1,6-bisphosphate (R03239, EC 2.7.1.11). Catalysed by 6-phosphofructokinase 2: Arth_0237.
- D-Galactose <=> D-Tagatose (R13545, EC 5.3.1.4). Catalysed by L-arabinose isomerase: Arth_0224.
- Lactose => alpha-D-Glucose + D-Galactose. Lactose + H2O <=> alpha-D-Glucose + D-Galactose (R01678, EC 3.2.1.23). Catalysed by beta-galactosidase: Arth_3917.
- alpha-D-Glucose <=> alpha-D-Glucose 6-phosphate. ATP + alpha-D-Glucose <=> ADP + alpha-D-Glucose 6-phosphate (R01786, EC 2.7.1.2). Catalysed by glucokinase: Arth_0183, Arth_1548, Arth_1710.
- Galactan => D-Galactose. Galactan + H2O <=> D-Galactose + Galactan (R01105, EC 3.2.1.23). Catalysed by beta-galactosidase: Arth_3917; beta-galactosidase: Arth_3325.
- alpha-D-Galactosyl-(1->3)-1D-myo-inositol <=> D-Galactose + myo-Inositol. alpha-D-Galactosyl-(1->3)-1D-myo-inositol + H2O <=> myo-Inositol + D-Galactose (R01194, EC 3.2.1.22). Catalysed by alpha-galactosidase: Arth_3388.
- Raffinose => Sucrose. Raffinose + H2O <=> D-Galactose + Sucrose (R01103, EC 3.2.1.22). Catalysed by alpha-galactosidase: Arth_3388.
- Sucrose => D-Glucose + D-Fructose. Sucrose + H2O <=> D-Fructose + D-Glucose (R00801, EC 3.2.1.10, 3.2.1.20, 3.2.1.26). Catalysed by oligo-1,6-glucosidase: Arth_0913; alpha-glucosidase: Arth_0412, Arth_0743, Arth_0747, Arth_3038; beta-fructofuranosidase: Arth_0403, Arth_3140.
- Raffinose => Melibiose. Raffinose + H2O <=> Melibiose + D-Fructose (R02410, EC 3.2.1.26). Catalysed by beta-fructofuranosidase: Arth_0403, Arth_3140.
- Melibiose => D-Galactose + D-Glucose. Melibiose + H2O <=> D-Galactose + D-Glucose (R01101, EC 3.2.1.22). Catalysed by alpha-galactosidase: Arth_3388.
- Stachyose => D-Galactose + Raffinose. Stachyose + H2O <=> Raffinose + D-Galactose (R03634, EC 3.2.1.22). Catalysed by alpha-galactosidase: Arth_3388.
- Stachyose => D-Gal alpha 1->6D-Gal alpha 1->6D-Glucose. Stachyose + H2O <=> D-Gal alpha 1->6D-Gal alpha 1->6D-Glucose + D-Fructose (R03635, EC 3.2.1.26). Catalysed by beta-fructofuranosidase: Arth_0403, Arth_3140.
- D-Gal alpha 1->6D-Gal alpha 1->6D-Glucose => Melibiose + D-Galactose. D-Gal alpha 1->6D-Gal alpha 1->6D-Glucose + H2O <=> D-Galactose + Melibiose (R05549, EC 3.2.1.22). Catalysed by alpha-galactosidase: Arth_3388.
- D-Glucose 1-phosphate <=> UDP-glucose. UTP + D-Glucose 1-phosphate <=> Diphosphate + UDP-glucose (R00289, EC 2.7.7.9). Catalysed by UTP--glucose-1-phosphate uridylyltransferase: Arth_2864, Arth_3211.
- D-Glucose 1-phosphate <=> alpha-D-Glucose 6-phosphate (R00959, EC 5.4.2.2). Catalysed by phosphoglucomutase: Arth_0131.
- 3-beta-D-Galactosyl-sn-glycerol <=> Glycerol + D-Galactose. 3-beta-D-Galactosyl-sn-glycerol + H2O <=> D-Galactose + Glycerol (R01104, EC 3.2.1.22). Catalysed by alpha-galactosidase: Arth_3388.
- Epimelibiose <=> D-Mannose + D-Galactose. Epimelibiose + H2O <=> D-Mannose + D-Galactose (R01329, EC 3.2.1.22). Catalysed by alpha-galactosidase: Arth_3388.
- Melibiitol <=> D-Sorbitol + D-Galactose. Melibiitol + H2O <=> D-Sorbitol + D-Galactose (R02926, EC 3.2.1.22). Catalysed by alpha-galactosidase: Arth_3388.

Name of this pathway: Galactose metabolism - Arthrobacter sp. FB24
KEGG pathway art00052
Class: Metabolism > Carbohydrate metabolism

## Modules complete in this genome
- Galactose degradation, Leloir pathway, galactose => alpha-D-glucose-1P (M00632)
- UDP-Gal biosynthesis, Gal => UDP-Gal (M00554)
- UDP-Galf biosynthesis, UDP-Glc => UDP-Galf (M01004)
